One subsystem of Path2Models BMID000000140421, a genome-scale metabolic model of Acidithiobacillus ferrooxidans (strain ATCC 53993): 17 reactions and 26 genes.
The model assigns no subsystems; reactions are grouped by the KEGG pathway of their KEGG reaction, so a group may be only a fragment of its pathway. Arrows are two-way because the pipeline did not curate directions.

reaction | equation | compartment | EC | gene rule | PMID
ATP:L-aspartate 4-phosphotransferase | ATP + L-aspartate(1-) <-> 4-phosphonato-L-aspartic acid(2-) + ADP | intracellular | 2.7.2.4 | Lferr_0571 or MetaCyc_GHE0_1925_MONOMER or MetaCyc_GHE0_584_MONOMER | -
L-Aspartate-4-semialdehyde:NADP+ oxidoreductase (phosphorylating) | H(+) + 4-phosphonato-L-aspartic acid(2-) + NADPH <-> L-aspartate 4-semialdehyde + NADP(+) + phosphate | intracellular | 1.2.1.11 | Lferr_1731 or MetaCyc_GHE0_1764_MONOMER | -
L-Homoserine:NAD+ oxidoreductase | H(+) + NADH(2-) + L-aspartate 4-semialdehyde <-> L-homoserine zwitterion + NAD(+) | intracellular | 1.1.1.3 | Lferr_0633 | -
L-homoserine:NADP+ oxidoreductase | H(+) + L-aspartate 4-semialdehyde + NADPH <-> L-homoserine zwitterion + NADP(+) | intracellular | 1.1.1.3 | Lferr_0633 or MetaCyc_GHE0_646_MONOMER | -
2,3,4,5-Tetrahydrodipicolinate:NADP+ oxidoreductase | H(+) + NADPH + (S)-2,3-dihydrodipicolinate <-> (S)-2,3,4,5-tetrahydrodipicolinate(2-) + NADP(+) | intracellular | 1.3.1.26 | Lferr_2289 | -
2,3,4,5-Tetrahydrodipicolinate:NAD+ oxidoreductase | H(+) + NADH(2-) + (S)-2,3-dihydrodipicolinate <-> (S)-2,3,4,5-tetrahydrodipicolinate(2-) + NAD(+) | intracellular | 1.3.1.26 | Lferr_2289 | -
Succinyl-CoA:2,3,4,5-tetrahydropyridine-2,6-dicarboxylate N-succinyltransferase | H2O + (S)-2,3,4,5-tetrahydrodipicolinate(2-) + succinyl-CoA(5-) <-> CoA + L-2-succinylamino-6-oxoheptanedioate(3-) | intracellular | 2.3.1.117 | Lferr_1497 | -
N-Succinyl-L-2,6-diaminoheptanedioate:2-oxoglutarate amino-transferase | L-2-succinylamino-6-oxoheptanedioate(3-) + L-glutamate <-> N-(3-carboxylatopropionyl)-LL-2,6-diaminopimelate(2-) + 2-oxoglutarate | intracellular | 2.6.1.17 | Lferr_1498 or MetaCyc_GHE0_583_MONOMER | -
acetyl-CoA:2-oxoglutarate C-acetyltransferase (thioester-hydrolysing, carboxymethyl forming) | H2O + 2-oxoglutarate + acetyl-CoA(4-) <-> H(+) + (2R)-homocitrate + CoA | intracellular | 2.3.3.14, 4.1.3.21 | Lferr_1224 or MetaCyc_GHE0_1248_MONOMER | -
2-Hydroxybutane-1,2,4-tricarboxylate hydro-lyase | H2O + but-1-ene-1,2,4-tricarboxylate <-> (2R)-homocitrate | intracellular | 4.2.1.114, 4.2.1.36, 4.2.1.79 | Lferr_0585 | -
N-Succinyl-LL-2,6-diaminoheptanedioate amidohydrolase | succinate(2-) + (2S,6S)-2,6-diaminopimelic acid dizwitterion <-> N-(3-carboxylatopropionyl)-LL-2,6-diaminopimelate(2-) + H2O | intracellular | 3.5.1.18 | Lferr_1496 or MetaCyc_GHE0_1521_MONOMER | -
R04336 | H(+) + H2O + (S)-2,3,4,5-tetrahydrodipicolinate(2-) <-> (S)-2-amino-6-oxopimelate | intracellular | 3.5.99.- | - | -
L-aspartate-4-semialdehyde hydro-lyase [adding pyruvate and cyclizing; (2S,4S)-4-hydroxy-2,3,4,5-tetrahydrodipicolinate-forming] | pyruvate + L-aspartate 4-semialdehyde <-> H(+) + H2O + (4S)-4-hydroxy-2,3,4,5-tetrahydro-(2S)-dipicolinate | intracellular | 4.3.3.-, 4.3.3.7 | Lferr_1992 or MetaCyc_GHE0_2032_MONOMER | -
UDP-N-acetylmuramoyl-L-alanyl-D-glutamyl-meso-2,6-diaminoheptanedioate:D-alanyl-D-alanine ligase(ADP-forming) | H(+) + UDP-N-acetylmuramoyl-L-alanyl-D-glutamyl-6-carboxy-L-lysyl-D-alanyl-D-alanine + ADP + phosphate <-> UDP-N-acetylmuramoyl-L-alanyl-D-gamma-glutamyl-meso-2,6-diaminoheptanedioate(4-) + ATP + D-alanyl-D-alanine | intracellular | 6.3.2.10, 6.3.2.15 | Lferr_0389 or MetaCyc_GHE0_391_MONOMER | -
UDP-N-acetylmuramoyl-L-alanyl-D-glutamate:(L)-meso-2,6-diaminoheptanedioate gamma-ligase (ADP-forming) | H(+) + UDP-N-acetylmuramoyl-L-alanyl-D-gamma-glutamyl-meso-2,6-diaminoheptanedioate(4-) + ADP + phosphate <-> ATP + meso-2,6-diaminopimelic acid dizwitterion + UDP-N-acetylmuramoyl-L-alanyl-D-glutamate(4-) | intracellular | 6.3.2.13 | Lferr_0390 or MetaCyc_GHE0_392_MONOMER | -
LL-2,6-Diaminoheptanedioate 2-epimerase | (2S,6S)-2,6-diaminopimelic acid dizwitterion <-> meso-2,6-diaminopimelic acid dizwitterion | intracellular | 5.1.1.7 | Lferr_2363 or MetaCyc_GHE0_2410_MONOMER | -
meso-2,6-diaminoheptanedioate carboxy-lyase (L-lysine-forming) | H(+) + meso-2,6-diaminopimelic acid dizwitterion <-> CO(2) + L-lysinium(1+) | intracellular | 4.1.1.20 | Lferr_2877 or MetaCyc_GHE0_2932_MONOMER | -

Genes: Lferr_0571, MetaCyc_GHE0_1925_MONOMER, MetaCyc_GHE0_584_MONOMER, Lferr_1731, MetaCyc_GHE0_1764_MONOMER, Lferr_0633, MetaCyc_GHE0_646_MONOMER, Lferr_0389, MetaCyc_GHE0_391_MONOMER, Lferr_1992, MetaCyc_GHE0_2032_MONOMER, Lferr_2289, Lferr_1497, Lferr_1498, MetaCyc_GHE0_583_MONOMER, Lferr_1496, MetaCyc_GHE0_1521_MONOMER, Lferr_2363, MetaCyc_GHE0_2410_MONOMER, Lferr_2877, MetaCyc_GHE0_2932_MONOMER, Lferr_1224, MetaCyc_GHE0_1248_MONOMER, Lferr_0390, MetaCyc_GHE0_392_MONOMER, Lferr_0585

Subsystem: Lysine biosynthesis